Pyrimidine catabolism in an organism or community that the file does not name
Subsystem of SRR9220487.asm1 (Gibbons-Lab/2021_microbiome_course_data), a genome-scale metabolic model of an organism or community that the file does not name. It holds 4 reactions and 3 genes.
The model file names no subsystems; reactions are grouped by the subsystem or pathway that their identifiers have in BiGG, VMH, KEGG or MetaCyc, so a group may be only a fragment of its pathway.

1. Dihydropyrimidinase (5,6-dihydrouracil) (DHPM1), EC 3.5.2.2
   5,6-dihydrouracil + H2O -> N-Carbamoyl-beta-alanine + H+  (cytosol)
   Genes: k141_64_37

2. Dihydropyrimidinase (dihydrothymine) (DHPM2), EC 3.5.2.2
   5,6-Dihydrothymine + H2O -> 3-Ureidoisobutyrate + H+  (cytosol)
   Genes: k141_64_37

3. Dihydrouracil dehydrogenase (NADP) (DURAD), EC 1.3.1.2
   5,6-dihydrouracil + NADP+ <-> H+ + NADPH + Uracil  (cytosol)
   Genes: k141_109_98 or (k141_109_98 and k141_33_240)

4. Dihydrothymin dehydrogenase (NADP) (DURAD2), EC 1.3.1.2
   5,6-Dihydrothymine + NADP+ <-> H+ + NADPH + Thymine  (cytosol)
   Genes: k141_109_98 or (k141_109_98 and k141_33_240)

Genes: k141_64_37, k141_109_98, k141_33_240